SRR9221928.asm1 (Gibbons-Lab/2021_microbiome_course_data): Fatty Acid Metabolism
Organism: an organism or community that the file does not name
44 reactions and 12 genes.
The model file names no subsystems; reactions are grouped by the subsystem or pathway that their identifiers have in BiGG, VMH, KEGG or MetaCyc, so a group may be only a fragment of its pathway.

1. 3 hydroxyacyl CoA dehydratase  3 hydroxy  4Z  decenyl CoA
   3 Hydroxy 4Z decenoyl CoA <=> 2 trans 4 cis decadienoyl CoA + H2O  (cytosol)
   Genes: k141_268_22

2. 2 4 dienoyl CoA reductase
   2 trans 4 cis decadienoyl CoA + H+ + Nicotinamide adenine dinucleotide phosphate - reduced => Trans-Dec-2-enoyl-CoA + Nicotinamide adenine dinucleotide phosphate  (cytosol)
   Genes: k141_268_137

3. Linoleoyl-CoA hydrolase (18:2(9Z,12Z)), EC 3.1.2.2
   H2O + Linoleic coenzyme A => Coenzyme A + H+ + Linoleic acid (all cis C18:2) n-6  (cytosol)

4. Fatty acid  CoA ligase  tetradecenoate, EC 6.2.1.3
   ATP + Coenzyme A + Tetradecenoate (n-C14:1) => AMP + Diphosphate + Tetradecenoyl-CoA (n-C14:1CoA)  (cytosol)
   Genes: k141_122_21 or k141_129_91 or k141_89_104 or k141_89_60

5. Fatty acid  CoA ligase  hexanoate
   ATP + Coenzyme A + Hexanoate (n-C6:0) => AMP + Hexanoyl-CoA (n-C6:0CoA) + Diphosphate  (cytosol)
   Genes: k141_122_21

6. Fatty acid  CoA ligase  heptanoate transport via vectoral Co A coupling
   ATP [cytosol] + Coenzyme A [cytosol] + H+ [periplasm] + Heptanoate [periplasm] => AMP [cytosol] + H+ [cytosol] + Heptanoyl-COA [cytosol] + Diphosphate [cytosol]
   Genes: k141_122_21 or k141_293_192

7. Acyl CoA dehydrogenase  heptanoyl CoA
   Flavin adenine dinucleotide oxidized + Heptanoyl-COA + 2 H+ <=> Flavin adenine dinucleotide reduced + Hep 2 enoyl CoA  (cytosol)

8. 3 hydroxyacyl CoA dehydratase  3 hydroxyheptanoyl CoA
   H2O + Hep 2 enoyl CoA <=> 3 Hydroxyheptanoyl CoA  (cytosol)
   Genes: k141_268_22

9. 3 hydroxyacyl CoA dehydrogenase   3 oxoheptaryl CoA
   3 Hydroxyheptanoyl CoA + Nicotinamide adenine dinucleotide => 3 oxoheptanoyl CoA + H+ + Nicotinamide adenine dinucleotide - reduced  (cytosol)

10. Fatty acid CoA thioesterase  heptanoate
   H2O + Heptanoyl-COA => Coenzyme A + H+ + Heptanoate  (cytosol)

11. Acyl-CoA synthetase (7:0)
   ATP + Coenzyme A + Heptanoate => AMP + Heptanoyl-COA + Diphosphate  (cytosol)
   Genes: k141_122_21 or k141_129_91

12. Fatty acid  CoA ligase  Phenyl pentanoate transport via vectoral Co A coupling
   ATP [cytosol] + Coenzyme A [cytosol] + H+ [periplasm] + 5 phenylvaleric acid [periplasm] => AMP [cytosol] + H+ [cytosol] + Diphosphate [cytosol] + Phenyl Pentanoyl CoA Phe C50CoA [cytosol]
   Genes: k141_122_21 or k141_293_192

13. Acyl CoA dehydrogenase  Phenylpentanoyl CoA
   Flavin adenine dinucleotide oxidized + Phenyl Pentanoyl CoA Phe C50CoA + 2 H+ <=> Flavin adenine dinucleotide reduced + Phenyl pent 2 enoyl CoA  (cytosol)

14. 3 hydroxyacyl CoA dehydratase  3 hydroxyphenylpentanoyl CoA
   H2O + Phenyl pent 2 enoyl CoA <=> 3 Hydroxyphenylpentanoyl CoA  (cytosol)
   Genes: k141_268_22

15. 3 hydroxyacyl CoA dehydrogenase  3 oxophenypentanoyl CoA
   3 Hydroxyphenylpentanoyl CoA + Nicotinamide adenine dinucleotide => 3 Oxophenylpentanoyl CoA + H+ + Nicotinamide adenine dinucleotide - reduced  (cytosol)

16. Fatty acid  CoA ligase  Phenyl hexanoate transport via vectoral Co A coupling
   ATP [cytosol] + Coenzyme A [cytosol] + H+ [periplasm] + 6 Phenylhexanoic acid [periplasm] => AMP [cytosol] + H+ [cytosol] + Phenyl Hexanoyl CoA Phe C160CoA [cytosol] + Diphosphate [cytosol]
   Genes: k141_122_21 or k141_293_192

17. Acyl CoA dehydrogenase  Phenylhexanoyl CoA
   Flavin adenine dinucleotide oxidized + Phenyl Hexanoyl CoA Phe C160CoA + 2 H+ <=> Flavin adenine dinucleotide reduced + Phenyl hexa 2 enoyl CoA  (cytosol)

18. 3 hydroxyacyl CoA dehydratase  3 hydroxyphenylhexanoyl CoA
   H2O + Phenyl hexa 2 enoyl CoA <=> 3 Hydroxyphenylhexanoyl CoA  (cytosol)
   Genes: k141_268_22

19. 3 hydroxyacyl CoA dehydrogenase  3 oxophenyhexanoyl CoA
   3 Hydroxyphenylhexanoyl CoA + Nicotinamide adenine dinucleotide => 3 Oxophenylhexanoyl CoA + H+ + Nicotinamide adenine dinucleotide - reduced  (cytosol)

20. Fatty acid  CoA ligase  Phenyl heptanoate transport via vectoral Co A coupling
   ATP [cytosol] + Coenzyme A [cytosol] + H+ [periplasm] + 7 Phenylheptanoic acid [periplasm] => AMP [cytosol] + H+ [cytosol] + Phenyl Heptanoyl CoA Phe C70CoA [cytosol] + Diphosphate [cytosol]
   Genes: k141_122_21 or k141_293_192

21. Acyl CoA dehydrogenase  Phenylheptanoyl CoA
   Flavin adenine dinucleotide oxidized + Phenyl Heptanoyl CoA Phe C70CoA + 2 H+ <=> Flavin adenine dinucleotide reduced + Phenyl hepta 2 enoyl CoA  (cytosol)

22. 3 hydroxyacyl CoA dehydratase  3 hydroxyphenylheptanoyl CoA
   H2O + Phenyl hepta 2 enoyl CoA <=> 3 Hydroxyphenylheptanoyl CoA  (cytosol)
   Genes: k141_268_22

23. 3 hydroxyacyl CoA dehydrogenase  3 oxophenyheptanoyl CoA
   3 Hydroxyphenylheptanoyl CoA + Nicotinamide adenine dinucleotide => 3 Oxophenylheptanoyl CoA + H+ + Nicotinamide adenine dinucleotide - reduced  (cytosol)

24. Fatty acid  CoA ligase  Phenyl octanoate transport via vectoral Co A coupling
   ATP [cytosol] + Coenzyme A [cytosol] + H+ [periplasm] + 8 Phenyloctanoic acid [periplasm] => AMP [cytosol] + H+ [cytosol] + Phenyl Octanoyl CoA Phe C80CoA [cytosol] + Diphosphate [cytosol]
   Genes: k141_122_21 or k141_293_192

25. Acyl CoA dehydrogenase  Phenyloctanoyl CoA
   Flavin adenine dinucleotide oxidized + Phenyl Octanoyl CoA Phe C80CoA + 2 H+ <=> Flavin adenine dinucleotide reduced + Phenyl octa 2 enoyl CoA  (cytosol)

26. 3 hydroxyacyl CoA dehydratase  3 hydroxyphenyloctanoyl CoA
   H2O + Phenyl octa 2 enoyl CoA <=> 3 Hydroxyphenyloctanoyl CoA  (cytosol)
   Genes: k141_268_22

27. 3 hydroxyacyl CoA dehydrogenase  3 oxophenyoctanoyl CoA
   3 Hydroxyphenyloctanoyl CoA + Nicotinamide adenine dinucleotide => 3 Oxophenyloctanoyl CoA + H+ + Nicotinamide adenine dinucleotide - reduced  (cytosol)

28. 3 hydroxyacyl CoA dehydrogenase  3 oxo  4Z  decenyl CoA
   3 Hydroxy 4Z decenoyl CoA + Nicotinamide adenine dinucleotide => 3 oxo 4Z decenoyl CoA + H+ + Nicotinamide adenine dinucleotide - reduced  (cytosol)

29. Palmitoyl Coenzyme A Hydrolase
   H2O + Vaccenyl coenzyme A => Coenzyme A + H+ + Vaccenic acid  (cytosol)

30. Malonyl-CoA Decarboxylase cytoplasmic, EC 4.1.1.9
   H+ + Malonyl CoA => Acetyl-CoA + CO2  (cytosol)
   Genes: k141_128_81 and k141_174_37 and k141_174_38

31. Fatty acid synthase  n C80   lumped reaction, EC 2.3.1.85
   Acetyl-CoA + 8 H+ + 3 Malonyl CoA + 6 Nicotinamide adenine dinucleotide phosphate - reduced => 3 CO2 + 4 Coenzyme A + 2 H2O + 6 Nicotinamide adenine dinucleotide phosphate + Octanoate (n-C8:0)  (cytosol)
   Genes: k141_369_10

32. Fatty acid synthase  n C100, EC 2.3.1.85
   3 H+ + Malonyl CoA + 2 Nicotinamide adenine dinucleotide phosphate - reduced + Octanoate (n-C8:0) => CO2 + Coenzyme A + Decanoate (n-C10:0) + H2O + 2 Nicotinamide adenine dinucleotide phosphate  (cytosol)
   Genes: k141_369_10

33. Fatty acid synthase  n C120, EC 2.3.1.85
   Decanoate (n-C10:0) + 3 H+ + Malonyl CoA + 2 Nicotinamide adenine dinucleotide phosphate - reduced => CO2 + Coenzyme A + Dodecanoate (n-C12:0) + H2O + 2 Nicotinamide adenine dinucleotide phosphate  (cytosol)
   Genes: k141_369_10

34. Fatty acid synthase  n C140, EC 2.3.1.85
   Dodecanoate (n-C12:0) + 3 H+ + Malonyl CoA + 2 Nicotinamide adenine dinucleotide phosphate - reduced => CO2 + Coenzyme A + H2O + 2 Nicotinamide adenine dinucleotide phosphate + Tetradecanoate (n-C14:0)  (cytosol)
   Genes: k141_293_4 or k141_369_10

35. Fatty acid synthase  n C160, EC 2.3.1.85
   3 H+ + Malonyl CoA + 2 Nicotinamide adenine dinucleotide phosphate - reduced + Tetradecanoate (n-C14:0) => CO2 + Coenzyme A + H2O + Hexadecanoate (n-C16:0) + 2 Nicotinamide adenine dinucleotide phosphate  (cytosol)
   Genes: k141_369_10

36. Fatty acid synthase  n C180, EC 2.3.1.85
   3 H+ + Hexadecanoate (n-C16:0) + Malonyl CoA + 2 Nicotinamide adenine dinucleotide phosphate - reduced => CO2 + Coenzyme A + H2O + 2 Nicotinamide adenine dinucleotide phosphate + Octadecanoate (n-C18:0)  (cytosol)
   Genes: k141_369_10

37. Fatty acid synthase  n C181
   4 H+ + Hexadecanoate (n-C16:0) + Malonyl CoA + 3 Nicotinamide adenine dinucleotide phosphate - reduced + O2 => CO2 + Coenzyme A + 3 H2O + 3 Nicotinamide adenine dinucleotide phosphate + Octadecenoate (n-C18:1)  (cytosol)
   Genes: k141_369_10

38. Fatty acid synthase  n C161
   4 H+ + Malonyl CoA + 3 Nicotinamide adenine dinucleotide phosphate - reduced + O2 + Tetradecanoate (n-C14:0) => CO2 + Coenzyme A + 3 H2O + Hexadecenoate (n-C16:1) + 3 Nicotinamide adenine dinucleotide phosphate  (cytosol)
   Genes: k141_369_10

39. FAO11
   ATP + 8 Coenzyme A + 6 Flavin adenine dinucleotide oxidized + 7 H2O + Hexadecenoate (n-C16:1) + 7 Nicotinamide adenine dinucleotide => 8 Acetyl-CoA + AMP + 6 Flavin adenine dinucleotide reduced + 7 H+ + 7 Nicotinamide adenine dinucleotide - reduced + Diphosphate  (cytosol)

40. Long-Chain-Fatty-Acid Coenzyme A Ligase
   ATP + Coenzyme A + Dodecanoate (n-C12:0) => AMP + Dodecanoyl-CoA (n-C12:0CoA) + Diphosphate  (cytosol)
   Genes: k141_122_21 or k141_129_91 or k141_89_104 or k141_89_60

41. PLIPA1E160, EC 3.1.1.32
   H2O + Phosphatidylethanolamine (dihexadecanoyl, n-C16:0) => 2-Acyl-sn-glycero-3-phosphoethanolamine (n-C16:0) + H+ + Hexadecanoate (n-C16:0)  (cytosol)

42. PLIPA1E180, EC 3.1.1.32
   H2O + Phosphatidylethanolamine (dioctadecanoyl, n-C18:0) => 2-Acyl-sn-glycero-3-phosphoethanolamine (n-C18:0) + H+ + Octadecanoate (n-C18:0)  (cytosol)

43. Fatty acid CoA thioesterase  pentanoate
   H2O + Pentanoyl-CoA => Coenzyme A + H+ + Pentanoate  (cytosol)

44. Fatty acid  CoA ligase  pentanoate
   ATP + Coenzyme A + Pentanoate => AMP + Diphosphate + Pentanoyl-CoA  (cytosol)
   Genes: k141_122_21